Glycolysis / Gluconeogenesis - Amycolatopsis sp. AA4
KEGG pathway amyc00010
Organism: Amycolatopsis sp. AA4 (Prokaryotes > Bacteria > Actinomycetota > Amycolatopsis)
Derived from the reference map by orthology, which does not show that the pathway is active here.
Class: Metabolism > Carbohydrate metabolism

[Glycolysis (Embden-Meyerhof pathway), glucose => pyruvate (module M00001, complete in this genome)]
Step 1: alpha-D-Glucose => alpha-D-Glucose 6-phosphate. ATP + alpha-D-Glucose <=> ADP + alpha-D-Glucose 6-phosphate (R01786, EC 2.7.1.2). Catalysed by glucokinase: CU254_30575, CU254_10050. Alternatively: Polyphosphate + alpha-D-Glucose <=> Polyphosphate + alpha-D-Glucose 6-phosphate (R02189, EC 2.7.1.63). Catalysed by polyphosphate glucokinase: CU254_10860.
Step 2: alpha-D-Glucose 6-phosphate <=> D-Fructose 6-phosphate (R13199, EC 5.3.1.9). Catalysed by glucose-6-phosphate isomerase: CU254_11730.
Step 3: D-Fructose 6-phosphate => D-Fructose 1,6-bisphosphate. ATP + D-Fructose 6-phosphate <=> ADP + D-Fructose 1,6-bisphosphate (R00756, EC 2.7.1.11). Catalysed by ATP-dependent phosphofructokinase / diphosphate-dependent phosphofructokinase: CU254_10110.
Step 4: D-Fructose 1,6-bisphosphate <=> Glycerone phosphate + D-Glyceraldehyde 3-phosphate (R01068, EC 4.1.2.13). Catalysed by fructose-bisphosphate aldolase, class II: CU254_38050, CU254_16375.
Step 5: Glycerone phosphate <=> D-Glyceraldehyde 3-phosphate. D-Glyceraldehyde 3-phosphate <=> Glycerone phosphate (R01015, EC 5.3.1.1). Catalysed by triosephosphate isomerase (TIM): CU254_11690.
Step 6: D-Glyceraldehyde 3-phosphate <=> 3-Phospho-D-glyceroyl phosphate. D-Glyceraldehyde 3-phosphate + Orthophosphate + NAD+ <=> 3-Phospho-D-glyceroyl phosphate + NADH + H+ (R01061, EC 1.2.1.12). Catalysed by glyceraldehyde 3-phosphate dehydrogenase (phosphorylating): gap (CU254_11680).
Step 7: 3-Phospho-D-glyceroyl phosphate <=> 3-Phospho-D-glycerate. ATP + 3-Phospho-D-glycerate <=> ADP + 3-Phospho-D-glyceroyl phosphate (R01512, EC 2.7.2.3). Catalysed by phosphoglycerate kinase: pgk (CU254_11685).
Step 8: 3-Phospho-D-glycerate <=> 2-Phospho-D-glycerate. 2-Phospho-D-glycerate <=> 3-Phospho-D-glycerate (R01518, EC 5.4.2.11). Catalysed by 2,3-bisphosphoglycerate-dependent phosphoglycerate mutase: CU254_01025.
Step 9: 2-Phospho-D-glycerate <=> Phosphoenolpyruvate. 2-Phospho-D-glycerate <=> Phosphoenolpyruvate + H2O (R00658, EC 4.2.1.11). Catalysed by enolase 1/2/3: CU254_33630, CU254_13725.
Step 10: Phosphoenolpyruvate => Pyruvate. ATP + Pyruvate <=> ADP + Phosphoenolpyruvate (R00200, EC 2.7.1.40). Catalysed by pyruvate kinase: pyk (CU254_10160).

[Gluconeogenesis, oxaloacetate => fructose-6P (module M00003, complete in this genome)]
Step 1: Oxaloacetate => Phosphoenolpyruvate. GTP + Oxaloacetate <=> GDP + Phosphoenolpyruvate + CO2 (R00431, EC 4.1.1.32). Catalysed by phosphoenolpyruvate carboxykinase (GTP): CU254_38775. Alternatively: ITP + Oxaloacetate <=> IDP + Phosphoenolpyruvate + CO2 (R00726, EC 4.1.1.32). Catalysed by phosphoenolpyruvate carboxykinase (GTP): CU254_38775.
Step 2: Phosphoenolpyruvate <=> 2-Phospho-D-glycerate. Reaction R00658 (CU254_33630, CU254_13725), as in step 9 of module M00001.
Step 3: 2-Phospho-D-glycerate <=> 3-Phospho-D-glycerate. Reaction R01518 (CU254_01025), as in step 8 of module M00001.
Step 4: 3-Phospho-D-glycerate <=> 3-Phospho-D-glyceroyl phosphate. Reaction R01512 (pgk), as in step 7 of module M00001.
Step 5: 3-Phospho-D-glyceroyl phosphate <=> D-Glyceraldehyde 3-phosphate. Reaction R01061 (gap), as in step 6 of module M00001.
Step 6: D-Glyceraldehyde 3-phosphate <=> Glycerone phosphate. Reaction R01015 (CU254_11690), as in step 5 of module M00001.
Step 7: Glycerone phosphate + D-Glyceraldehyde 3-phosphate <=> D-Fructose 1,6-bisphosphate. Reaction R01068 (CU254_38050, CU254_16375), as in step 4 of module M00001.
Step 8: D-Fructose 1,6-bisphosphate => D-Fructose 6-phosphate. D-Fructose 1,6-bisphosphate + H2O <=> D-Fructose 6-phosphate + Orthophosphate (R00762, EC 3.1.3.11). Catalysed by fructose-1,6-bisphosphatase II: glpX (CU254_32845).

[Pyruvate oxidation, pyruvate => acetyl-CoA (module M00307, complete in this genome)]
Step 1: Pyruvate + Thiamin diphosphate => 2-(alpha-Hydroxyethyl)thiamine diphosphate. Pyruvate + Thiamin diphosphate <=> 2-(alpha-Hydroxyethyl)thiamine diphosphate + CO2 (R00014, EC 1.2.4.1). Catalysed by pyruvate dehydrogenase E1 component: CU254_22050, aceE (CU254_08605).
Step 2: 2-(alpha-Hydroxyethyl)thiamine diphosphate + Enzyme N6-(lipoyl)lysine <=> [Dihydrolipoyllysine-residue acetyltransferase] S-acetyldihydrolipoyllysine + Thiamin diphosphate (R03270, EC 1.2.4.1). Catalysed by pyruvate dehydrogenase E1 component: CU254_22050, aceE.
Step 3: [Dihydrolipoyllysine-residue acetyltransferase] S-acetyldihydrolipoyllysine <=> Acetyl-CoA + Enzyme N6-(dihydrolipoyl)lysine. Acetyl-CoA + Enzyme N6-(dihydrolipoyl)lysine <=> CoA + [Dihydrolipoyllysine-residue acetyltransferase] S-acetyldihydrolipoyllysine (R02569, EC 2.3.1.12). Catalysed by pyruvate dehydrogenase E2 component (dihydrolipoyllysine-residue acetyltransferase): sucB (CU254_08770).
- Alternative to steps 1-3: Pyruvate => Acetyl-CoA. Pyruvate + CoA + NAD+ <=> Acetyl-CoA + CO2 + NADH + H+ (R00209, EC 1.2.1.104). Catalysed by pyruvate dehydrogenase E1 component: CU254_22050, aceE; dihydrolipoyl dehydrogenase: lpdA (CU254_28070), lpdA (CU254_08775); pyruvate dehydrogenase E2 component (dihydrolipoyllysine-residue acetyltransferase): sucB. Alternatively: 2 Reduced ferredoxin + Acetyl-CoA + CO2 + 2 H+ <=> 2 Oxidized ferredoxin + Pyruvate + CoA (R01196, EC 1.2.7.11). Catalysed by 2-oxoglutarate/2-oxoacid ferredoxin oxidoreductase subunit alpha: CU254_01440; 2-oxoglutarate/2-oxoacid ferredoxin oxidoreductase subunit beta: CU254_01435.
Step 4: Enzyme N6-(dihydrolipoyl)lysine <=> Enzyme N6-(lipoyl)lysine. Enzyme N6-(dihydrolipoyl)lysine + NAD+ <=> Enzyme N6-(lipoyl)lysine + NADH + H+ (R07618, EC 1.8.1.4). Catalysed by dihydrolipoyl dehydrogenase: lpdA.

[Further reactions]
- alpha-D-Glucose <=> beta-D-Glucose (R01602, EC 5.1.3.3). Catalysed by aldose 1-epimerase: CU254_34905.
- beta-D-Glucose => beta-D-Glucose 6-phosphate. ATP + beta-D-Glucose <=> ADP + beta-D-Glucose 6-phosphate (R01600, EC 2.7.1.2). Catalysed by glucokinase: CU254_30575, CU254_10050.
- beta-D-Glucose => beta-D-Glucose 6-phosphate. Polyphosphate + beta-D-Glucose <=> Polyphosphate + beta-D-Glucose 6-phosphate (R02187, EC 2.7.1.63). Catalysed by polyphosphate glucokinase: CU254_10860.
- alpha-D-Glucose 6-phosphate <=> beta-D-Glucose 6-phosphate (R02739, EC 5.3.1.9). Catalysed by glucose-6-phosphate isomerase: CU254_11730.
- alpha-D-Glucose 6-phosphate <=> beta-D-Fructose 6-phosphate (R02740, EC 5.3.1.9). Catalysed by glucose-6-phosphate isomerase: CU254_11730.
- D-Fructose 6-phosphate <=> D-Fructose 1,6-bisphosphate. Diphosphate + D-Fructose 6-phosphate <=> Orthophosphate + D-Fructose 1,6-bisphosphate (R00764, EC 2.7.1.90). Catalysed by ATP-dependent phosphofructokinase / diphosphate-dependent phosphofructokinase: CU254_10110.
- Acetyl-CoA => Acetate. ATP + Acetate + CoA <=> ADP + Acetyl-CoA + Orthophosphate (R00229, EC 6.2.1.13). Catalysed by acetate---CoA ligase (ADP-forming): CU254_20725.
- Acetate => Acetyl-CoA. ATP + Acetate + CoA <=> AMP + Diphosphate + Acetyl-CoA (R00235, EC 6.2.1.1). Catalysed by acetyl-CoA synthetase: acs (CU254_36680), CU254_20275, CU254_14445.
- Acetaldehyde <=> Acetate. Acetaldehyde + NAD+ + H2O <=> Acetate + NADH + H+ (R00710, EC 1.2.1.3). Catalysed by aldehyde dehydrogenase (NAD+): CU254_02975, CU254_22060.
- Acetaldehyde <=> Acetate. Acetaldehyde + NADP+ + H2O <=> Acetate + NADPH + H+ (R00711, EC 1.2.1.-). Catalysed by aldehyde dehydrogenase: CU254_33990.
- Ethanol <=> Acetaldehyde. Ethanol + NADP+ <=> Acetaldehyde + NADPH + H+ (R00746, EC 1.1.1.2). Catalysed by alcohol dehydrogenase (NADP+): CU254_00965.
- Ethanol <=> Acetaldehyde. Ethanol + NAD+ <=> Acetaldehyde + NADH + H+ (R00754, EC 1.1.1.1). Catalysed by S-(hydroxymethyl)glutathione dehydrogenase / alcohol dehydrogenase: CU254_22055.
- D-Glucose => alpha-D-Glucose 6-phosphate. Protein N(pi)-phospho-L-histidine + D-Glucose <=> Protein histidine + alpha-D-Glucose 6-phosphate (R02738, EC 2.7.1.199). Catalysed by sugar PTS system EIIA component: CU254_11390.
- Salicin => Salicin 6-phosphate. Protein N(pi)-phospho-L-histidine + Salicin <=> Protein histidine + Salicin 6-phosphate (R04394, EC 2.7.1.-). Catalysed by sugar PTS system EIIA component: CU254_11390.
- Salicin 6-phosphate => beta-D-Glucose 6-phosphate. Salicin 6-phosphate + H2O <=> Salicyl alcohol + beta-D-Glucose 6-phosphate (R05134, EC 3.2.1.86). Catalysed by 6-phospho-beta-glucosidase: CU254_04200.
- Arbutin => Arbutin 6-phosphate. Protein N(pi)-phospho-L-histidine + Arbutin <=> Protein histidine + Arbutin 6-phosphate (R05132, EC 2.7.1.-). Catalysed by sugar PTS system EIIA component: CU254_11390.
- Arbutin 6-phosphate => beta-D-Glucose 6-phosphate. Arbutin 6-phosphate + H2O <=> Hydroquinone + beta-D-Glucose 6-phosphate (R05133, EC 3.2.1.86). Catalysed by 6-phospho-beta-glucosidase: CU254_04200.

[Modules complete in this genome]
- Glycolysis, core module involving three-carbon compounds (M00002)
- Gluconeogenesis, oxaloacetate => fructose-6P (M00003)
- Glycolysis (Embden-Meyerhof pathway), glucose => pyruvate (M00001)
- Pyruvate oxidation, pyruvate => acetyl-CoA (M00307)
